One subsystem of EMBL GEMs Rhizobium leguminosarum OV483, a genome-scale metabolic model of Rhizobium leguminosarum OV483: 7 reactions and 5 genes.
The model file names no subsystems; reactions are grouped by the subsystem or pathway that their identifiers have in BiGG, VMH, KEGG or MetaCyc, so a group may be only a fragment of its pathway.

reaction | equation | compartment | EC | gene rule | PMID
Benzoylsuccinyl-CoA thiolase | Coenzyme A + 4 H+ + O-Succinylbenzoyl-CoA ⇌ Succinyl-CoA + Benzoyl-CoA | cytosol | - | - | -
Succinyl:4-hydroxybenzoate CoA transferase | 4-Hydroxybenzoate + Succinyl-CoA ⇌ Succinate + 4 hydroxybenoyl CoA | cytosol | - | - | -
Benzyl alcohol dehydrogenase | Nicotinamide adenine dinucleotide + Benzyl alcohol ⇌ H+ + Nicotinamide adenine dinucleotide - reduced + Benzaldehyde | cytosol | 1.1.1.90 | WP_037064036.1 or WP_037065256.1 | -
Benzaldehyde dehydrogenase | H2O + Nicotinamide adenine dinucleotide + Benzaldehyde → 2 H+ + Nicotinamide adenine dinucleotide - reduced + Benzoate | cytosol | 1.2.1.29 | WP_037064364.1 | -
Benzoate CoA ligase | ATP + Coenzyme A + 4 H+ + Benzoate → AMP + Diphosphate + Benzoyl-CoA | cytosol | 6.2.1.25 | WP_037062960.1 | -
VNDH 2 | H2O + Nicotinamide adenine dinucleotide + 4-Hydroxybenzaldehyde → 4-Hydroxybenzoate + 2 H+ + Nicotinamide adenine dinucleotide - reduced | cytosol | 1.2.1.64 | WP_037062973.1 or WP_037064364.1 | -
4-hydroxybenzoate--coenzyme A ligase | 4-Hydroxybenzoate + ATP + Coenzyme A → AMP + Diphosphate + 4 hydroxybenoyl CoA | cytosol | 6.2.1.27 | WP_037062960.1 | -

Subsystem: Aromatic Compound degradation